Cardiolipin Biosynthesis CL(a-15:0/16:0/i-19:0/21:0) (SMP0314851)

Organism: Mus musculus
Category: Metabolite Pathway / Metabolic

Summary:
Cardiolipin (CL) is an important component of the inner mitochondrial membrane where it constitutes about 20% of the total lipid composition. It is essential for the optimal function of numerous enzymes that are involved in mitochondrial energy metabolism (Wikipedia). Cardiolipin biosynthesis occurs mainly in the mitochondria, but there also exists an alternative synthesis route for CDP-diacylglycerol that takes place in the endoplasmic reticulum. This second route may supplement this pathway. All membrane-localized enzymes are coloured dark green in the image. First, dihydroxyacetone phosphate (or glycerone phosphate) from glycolysis is used by the cytosolic enzyme glycerol-3-phosphate dehydrogenase [NAD(+)] to synthesize sn-glycerol 3-phosphate. Second, the mitochondrial outer membrane enzyme glycerol-3-phosphate acyltransferase esterifies an acyl-group to the sn-1 position of sn-glycerol 3-phosphate to form 1-acyl-sn-glycerol 3-phosphate (lysophosphatidic acid or LPA). Third, the enzyme 1-acyl-sn-glycerol-3-phosphate acyltransferase converts LPA into phosphatidic acid (PA or 1,2-diacyl-sn-glycerol 3-phosphate) by esterifying an acyl-group to the sn-2 position of the glycerol backbone. PA is then transferred to the inner mitochondrial membrane to continue cardiolipin synthesis. Fourth, magnesium-dependent phosphatidate cytidylyltransferase catalyzes the conversion of PA into CDP-diacylglycerol. Fifth, CDP-diacylglycerol--glycerol-3-phosphate 3-phosphatidyltransferase synthesizes phosphatidylglycerophosphate (PGP). Sixth, phosphatidylglycerophosphatase and protein-tyrosine phosphatase dephosphorylates PGP to form phosphatidylglycerol (PG). Last, cardiolipin synthase catalyzes the synthesis of cardiolipin by transferring a phosphatidyl group from a second CDP-diacylglycerol to PG. It requires a divalent metal cation cofactor.

Reactions among these elements:
1. Dihydroxyacetone phosphate + NADH => Glycerol 3-phosphate + NAD; catalysed by Glycerol-3-phosphate dehydrogenase [NAD(+)], cytoplasmic (Gpd1)

Proteins:
Glycerol-3-phosphate dehydrogenase [NAD(+)], cytoplasmic (Gpd1, P13707); Glycerol-3-phosphate dehydrogenase [NAD(+)], cytoplasmic (Gpd1, Q5DTS5); 1-Acyl-sn-glycerol-3-phosphate acyltransferase epsilon (Agpat5, Q9D1E8); 1-acyl-sn-glycerol-3-phosphate acyltransferase epsilon (Agpat5, Q8CGN6); Phosphatidate cytidylyltransferase 2 (Cds2, Q99L43); Phosphatidate cytidylyltransferase 2 (Cds2, Q6NSU1); CDP-diacylglycerol--glycerol-3-phosphate 3-phosphatidyltransferase, mitochondrial (Pgs1, Q8BHF7); CDP-diacylglycerol--glycerol-3-phosphate 3-phosphatidyltransferase, mitochondrial (Pgs1, Q8R4R7); Phosphatidylglycerophosphatase and protein-tyrosine phosphatase 1 (Ptpmt1, Q66GT5); Phosphatidylglycerophosphatase and protein-tyrosine phosphatase 1 (Ptpmt1, Q9D622); Glycerol-3-phosphate acyltransferase; Cardiolipin synthase

Genes in the diagram:
Gpam, Crls1

Metabolites:
Anteisopentadecanoyl-CoA; Coenzyme A; Cytidine monophosphate; Cytidine triphosphate; Dihydroxyacetone phosphate; Glycerol 3-phosphate; Hydrogen Ion; NAD; NADH; PG(16:0/16:0); Phosphate; Pyrophosphate; Water

References:
PMID 3027100, PMID 3755721, PMID 3015943, PMID 1721057, PMID 16682971, PMID 16141072